Microbial metabolism in diverse environments - Humibacter ginsenosidimutans (part 1 of 2)
KEGG pathway huw01120
Organism: Humibacter ginsenosidimutans (Prokaryotes > Bacteria > Actinomycetota > Humibacter)
Derived from the reference map by orthology, which does not show that the pathway is active here.
Only part of this genome's gene assignments is listed here.
Class: Pathway map

Pentose phosphate pathway (Pentose phosphate cycle) (module M00004, complete in this genome):
1. beta-D-Glucose 6-phosphate <=> D-Glucono-1,5-lactone 6-phosphate. beta-D-Glucose 6-phosphate + NADP+ <=> D-Glucono-1,5-lactone 6-phosphate + NADPH + H+ (R02736, EC 1.1.1.363, 1.1.1.49). Catalysed by glucose-6-phosphate 1-dehydrogenase: FPZ11_02260, FPZ11_05130. Alternatively: beta-D-Glucose 6-phosphate + NAD+ <=> D-Glucono-1,5-lactone 6-phosphate + NADH + H+ (R10907, EC 1.1.1.363). Catalysed by glucose-6-phosphate 1-dehydrogenase: FPZ11_02260, FPZ11_05130.
2. D-Glucono-1,5-lactone 6-phosphate <=> 6-Phospho-D-gluconate. D-Glucono-1,5-lactone 6-phosphate + H2O <=> 6-Phospho-D-gluconate (R02035, EC 3.1.1.31). Catalysed by 6-phosphogluconolactonase: pgl (FPZ11_02270).
3. 6-Phospho-D-gluconate <=> D-Ribulose 5-phosphate. 6-Phospho-D-gluconate + NADP+ <=> D-Ribulose 5-phosphate + CO2 + NADPH + H+ (R01528, EC 1.1.1.44). Catalysed by 6-phosphogluconate dehydrogenase: gndA (FPZ11_06620), gnd (FPZ11_12905). Alternatively: 6-Phospho-D-gluconate + NAD+ <=> D-Ribulose 5-phosphate + CO2 + NADH + H+ (R10221, EC 1.1.1.343). Catalysed by 6-phosphogluconate dehydrogenase: gndA, gnd.
4. D-Ribulose 5-phosphate <=> D-Xylulose 5-phosphate (R01529, EC 5.1.3.1). Catalysed by ribulose-phosphate 3-epimerase: rpe (FPZ11_02580).
5. From the product of step 3: D-Ribulose 5-phosphate <=> D-Ribose 5-phosphate. D-Ribose 5-phosphate <=> D-Ribulose 5-phosphate (R01056, EC 5.3.1.6). Catalysed by ribose 5-phosphate isomerase B: FPZ11_03840.
6. D-Ribose 5-phosphate + D-Xylulose 5-phosphate <=> Sedoheptulose 7-phosphate + D-Glyceraldehyde 3-phosphate. Sedoheptulose 7-phosphate + D-Glyceraldehyde 3-phosphate <=> D-Ribose 5-phosphate + D-Xylulose 5-phosphate (R01641, EC 2.2.1.1). Catalysed by transketolase: FPZ11_02245.
7. Sedoheptulose 7-phosphate + D-Glyceraldehyde 3-phosphate <=> D-Erythrose 4-phosphate + D-Fructose 6-phosphate (R08575, EC 2.2.1.2). Catalysed by transaldolase: tal (FPZ11_02250).
8. D-Erythrose 4-phosphate + D-Xylulose 5-phosphate <=> D-Fructose 6-phosphate + D-Glyceraldehyde 3-phosphate. D-Fructose 6-phosphate + D-Glyceraldehyde 3-phosphate <=> D-Erythrose 4-phosphate + D-Xylulose 5-phosphate (R01067, EC 2.2.1.1). Catalysed by transketolase: FPZ11_02245.
9. D-Fructose 6-phosphate <=> alpha-D-Glucose 6-phosphate. alpha-D-Glucose 6-phosphate <=> D-Fructose 6-phosphate (R13199, EC 5.3.1.9). Catalysed by glucose-6-phosphate isomerase: FPZ11_10010.
10. alpha-D-Glucose 6-phosphate <=> beta-D-Glucose 6-phosphate (R02739, EC 5.3.1.9). Catalysed by glucose-6-phosphate isomerase: FPZ11_10010.

Phosphate acetyltransferase-acetate kinase pathway, acetyl-CoA => acetate (module M00579, complete in this genome):
1. Acetyl-CoA <=> Acetyl phosphate. Acetyl-CoA + Orthophosphate <=> CoA + Acetyl phosphate (R00230, EC 2.3.1.8). Catalysed by phosphate acetyltransferase: FPZ11_17250.
2. Acetyl phosphate <=> Acetate. ATP + Acetate <=> ADP + Acetyl phosphate (R00315, EC 2.7.2.1). Catalysed by acetate kinase: FPZ11_17255.

CAM (Crassulacean acid metabolism), dark (module M00168, complete in this genome):
1. Phosphoenolpyruvate + CO2 <=> Oxaloacetate. Orthophosphate + Oxaloacetate <=> H2O + Phosphoenolpyruvate + CO2 (R00345, EC 4.1.1.31). Catalysed by phosphoenolpyruvate carboxylase: FPZ11_07160.
2. Oxaloacetate <=> (S)-Malate. (S)-Malate + NAD+ <=> Oxaloacetate + NADH + H+ (R00342, EC 1.1.1.37). Catalysed by malate dehydrogenase: FPZ11_10670.

Reductive pentose phosphate cycle (Calvin cycle) (module M00165, partly present):
1. CO2 + D-Ribulose 1,5-bisphosphate <=> 3-Phospho-D-glycerate. Reaction R00024.
2. 3-Phospho-D-glycerate <=> 3-Phospho-D-glyceroyl phosphate. ATP + 3-Phospho-D-glycerate <=> ADP + 3-Phospho-D-glyceroyl phosphate (R01512, EC 2.7.2.3). Catalysed by phosphoglycerate kinase: FPZ11_02300.
3. 3-Phospho-D-glyceroyl phosphate <=> D-Glyceraldehyde 3-phosphate. D-Glyceraldehyde 3-phosphate + Orthophosphate + NAD+ <=> 3-Phospho-D-glyceroyl phosphate + NADH + H+ (R01061, EC 1.2.1.12). Catalysed by glyceraldehyde 3-phosphate dehydrogenase (phosphorylating): gap (FPZ11_02305).
4. D-Glyceraldehyde 3-phosphate <=> Glycerone phosphate (R01015, EC 5.3.1.1). Catalysed by triosephosphate isomerase (TIM): FPZ11_02295.
5. D-Glyceraldehyde 3-phosphate + Glycerone phosphate <=> D-Fructose 1,6-bisphosphate. D-Fructose 1,6-bisphosphate <=> Glycerone phosphate + D-Glyceraldehyde 3-phosphate (R01068, EC 4.1.2.13). Catalysed by fructose-bisphosphate aldolase, class II: fbaA (FPZ11_06180), FPZ11_08655.
6. D-Fructose 1,6-bisphosphate <=> D-Fructose 6-phosphate. D-Fructose 1,6-bisphosphate + H2O <=> D-Fructose 6-phosphate + Orthophosphate (R00762, EC 3.1.3.11). Catalysed by fructose-1,6-bisphosphatase II: glpX (FPZ11_06175).
7. D-Fructose 6-phosphate + D-Glyceraldehyde 3-phosphate <=> D-Erythrose 4-phosphate + D-Xylulose 5-phosphate. Reaction R01067 (FPZ11_02245), as in step 8 of module M00004.
8. D-Erythrose 4-phosphate + Glycerone phosphate <=> Sedoheptulose 1,7-bisphosphate. Sedoheptulose 1,7-bisphosphate <=> Glycerone phosphate + D-Erythrose 4-phosphate (R01829, EC 4.1.2.13). Catalysed by fructose-bisphosphate aldolase, class II: fbaA, FPZ11_08655.
9. From the product of step 7: D-Erythrose 4-phosphate + D-Fructose 6-phosphate <=> Sedoheptulose 7-phosphate + D-Glyceraldehyde 3-phosphate. Reaction R08575 (tal), as in step 7 of module M00004.
10. From the product of step 8: Sedoheptulose 1,7-bisphosphate <=> Sedoheptulose 7-phosphate. Reaction R01845.
11. Sedoheptulose 7-phosphate + D-Glyceraldehyde 3-phosphate <=> D-Ribose 5-phosphate + D-Xylulose 5-phosphate. Reaction R01641 (FPZ11_02245), as in step 6 of module M00004.
12. D-Ribose 5-phosphate <=> D-Ribulose 5-phosphate. Reaction R01056 (FPZ11_03840), as in step 5 of module M00004.
13. From the product of step 11: D-Xylulose 5-phosphate <=> D-Ribulose 5-phosphate. Reaction R01529 (rpe), as in step 4 of module M00004.
14. D-Ribulose 5-phosphate <=> D-Ribulose 1,5-bisphosphate. Reaction R01523.

F420 biosynthesis, archaea (module M00378, partly present):
1. 5-Amino-6-(1-D-ribitylamino)uracil <=> 5-Amino-5-(4-hydroxybenzyl)-6-(D-ribitylimino)-5,6-dihydrouracil. 5-Amino-6-(1-D-ribitylamino)uracil + L-Tyrosine + S-Adenosyl-L-methionine <=> 5-Amino-5-(4-hydroxybenzyl)-6-(D-ribitylimino)-5,6-dihydrouracil + Iminoglycine + L-Methionine + 5'-Deoxyadenosine (R12161, EC 2.5.1.147). Catalysed by FO synthase: FPZ11_07345.
2. 5-Amino-5-(4-hydroxybenzyl)-6-(D-ribitylimino)-5,6-dihydrouracil <=> 7,8-Didemethyl-8-hydroxy-5-deazariboflavin. 5-Amino-5-(4-hydroxybenzyl)-6-(D-ribitylimino)-5,6-dihydrouracil + S-Adenosyl-L-methionine <=> 7,8-Didemethyl-8-hydroxy-5-deazariboflavin + Ammonia + L-Methionine + 5'-Deoxyadenosine (R12162, EC 4.3.1.32). Catalysed by FO synthase: FPZ11_07345.
3. New starting compound: (2S)-2-Phospholactate <=> (2S)-Lactyl-2-diphospho-5'-guanosine. Reaction R09397.
4. (2S)-Lactyl-2-diphospho-5'-guanosine + 7,8-Didemethyl-8-hydroxy-5-deazariboflavin <=> Coenzyme F420-0. 7,8-Didemethyl-8-hydroxy-5-deazariboflavin + (2S)-Lactyl-2-diphospho-5'-guanosine <=> Coenzyme F420-0 + GMP (R09398, EC 2.7.8.28). Catalysed by LPPG:FO 2-phospho-L-lactate transferase: FPZ11_07335.
5. Coenzyme F420-0 <=> Coenzyme F420-1. Coenzyme F420-0 + GTP + L-Glutamate <=> Coenzyme F420-1 + GDP + Orthophosphate (R09399, EC 6.3.2.31). Catalysed by coenzyme F420-0:L-glutamate ligase / coenzyme F420-1:gamma-L-glutamate ligase: cofE (FPZ11_07380).
6. Coenzyme F420-1 <=> Coenzyme F420. Coenzyme F420-1 + GTP + L-Glutamate <=> Coenzyme F420 + GDP + Orthophosphate (R09400, EC 6.3.2.34). Catalysed by coenzyme F420-0:L-glutamate ligase / coenzyme F420-1:gamma-L-glutamate ligase: cofE.

Methylcitrate cycle (module M00982, partly present):
1. Oxaloacetate + Propanoyl-CoA <=> 2-Methylcitrate. 2-Methylcitrate + CoA <=> Propanoyl-CoA + Oxaloacetate + H2O (R00931, EC 2.3.3.5). Catalysed by 2-methylcitrate synthase: FPZ11_13745.
2. 2-Methylcitrate <=> 2-Methyl-trans-aconitate. Reaction R11263.
3. 2-Methyl-trans-aconitate <=> (Z)-But-2-ene-1,2,3-tricarboxylate. Reaction R11264.
- Alternative to steps 2-3: 2-Methylcitrate <=> (Z)-But-2-ene-1,2,3-tricarboxylate. 2-Methylcitrate <=> (Z)-But-2-ene-1,2,3-tricarboxylate + H2O (R04424, EC 4.2.1.79). Catalysed by 2-methylcitrate dehydratase: FPZ11_13740.
4. (Z)-But-2-ene-1,2,3-tricarboxylate <=> (2S,3R)-3-Hydroxybutane-1,2,3-tricarboxylate. Reaction R04425.
5. (2S,3R)-3-Hydroxybutane-1,2,3-tricarboxylate <=> Succinate. (2S,3R)-3-Hydroxybutane-1,2,3-tricarboxylate <=> Pyruvate + Succinate (R00409, EC 4.1.3.30). Catalysed by isocitrate/methylisocitrate lyase: aceA (FPZ11_16580); methylisocitrate lyase: prpB (FPZ11_05690).
6. Succinate <=> Fumarate. Quinone + Succinate <=> Hydroquinone + Fumarate (R02164, EC 1.3.5.1). Catalysed by succinate dehydrogenase flavoprotein subunit: FPZ11_17960; succinate dehydrogenase iron-sulfur subunit: FPZ11_17955; succinate dehydrogenase cytochrome b subunit: sdhC (FPZ11_17970).
7. Fumarate <=> (S)-Malate. (S)-Malate <=> Fumarate + H2O (R01082, EC 4.2.1.2). Catalysed by fumarate hydratase, class II: FPZ11_06220.
8. (S)-Malate <=> Oxaloacetate. Reaction R00342 (FPZ11_10670), as in step 2 of module M00168. Alternatively: (S)-Malate + Quinone <=> Oxaloacetate + Hydroquinone (R00361, EC 1.1.5.4). Catalysed by malate dehydrogenase (quinone): FPZ11_17630.

Semi-phosphorylative Entner-Doudoroff pathway, gluconate => glycerate-3P (module M00308, partly present):
1. D-Gluconic acid <=> 2-Dehydro-3-deoxy-D-gluconate. Reaction R01538.
2. 2-Dehydro-3-deoxy-D-gluconate <=> 2-Dehydro-3-deoxy-6-phospho-D-gluconate. ATP + 2-Dehydro-3-deoxy-D-gluconate <=> ADP + 2-Dehydro-3-deoxy-6-phospho-D-gluconate (R01541, EC 2.7.1.45). Catalysed by 2-dehydro-3-deoxygluconokinase: FPZ11_07735.
3. 2-Dehydro-3-deoxy-6-phospho-D-gluconate <=> D-Glyceraldehyde 3-phosphate + Pyruvate (R05605, EC 4.1.2.14). Catalysed by 2-dehydro-3-deoxyphosphogluconate aldolase / (4S)-4-hydroxy-2-oxoglutarate aldolase: FPZ11_07740, FPZ11_08785.
4. D-Glyceraldehyde 3-phosphate <=> 3-Phospho-D-glyceroyl phosphate. Reaction R01061 (gap), as in step 3 of module M00165.
5. 3-Phospho-D-glyceroyl phosphate <=> 3-Phospho-D-glycerate. Reaction R01512 (FPZ11_02300), as in step 2 of module M00165.

Coenzyme M biosynthesis (module M00358, partly present):
1. Phosphoenolpyruvate <=> (2R)-O-Phospho-3-sulfolactate. (2R)-O-Phospho-3-sulfolactate <=> Sulfite + Phosphoenolpyruvate (R07476, EC 4.4.1.19). Catalysed by phosphosulfolactate synthase: FPZ11_11375.
2. (2R)-O-Phospho-3-sulfolactate <=> (2R)-3-Sulfolactate. (2R)-O-Phospho-3-sulfolactate + H2O <=> (2R)-3-Sulfolactate + Orthophosphate (R05789, EC 3.1.3.71). Catalysed by 2-phosphosulfolactate phosphatase: FPZ11_09970.
3. (2R)-3-Sulfolactate <=> 3-Sulfopyruvate. (2R)-3-Sulfolactate + NAD+ <=> 3-Sulfopyruvate + NADH + H+ (R07136, EC 1.1.1.37). Catalysed by malate dehydrogenase: FPZ11_10670.
4. 3-Sulfopyruvate <=> Sulfoacetaldehyde. Reaction R05774.
5. Sulfoacetaldehyde <=> Coenzyme M. Reaction R09153.

Assimilatory sulfate reduction, sulfate => H2S (module M00176, partly present):
1. Sulfate <=> Adenylyl sulfate. ATP + Sulfate <=> Diphosphate + Adenylyl sulfate (R00529, EC 2.7.7.4). Catalysed by sulfate adenylyltransferase subunit 1: FPZ11_06690; sulfate adenylyltransferase subunit 2: cysD (FPZ11_06685).
2. Adenylyl sulfate <=> 3'-Phosphoadenylyl sulfate. Reaction R00509.
3. 3'-Phosphoadenylyl sulfate <=> Sulfite. Thioredoxin + 3'-Phosphoadenylyl sulfate <=> Thioredoxin disulfide + Sulfite + Adenosine 3',5'-bisphosphate (R02021, EC 1.8.4.8). Catalysed by phosphoadenosine phosphosulfate reductase: FPZ11_06680.
4. Sulfite <=> Hydrogen sulfide. Hydrogen sulfide + 6 Oxidized ferredoxin + 3 H2O <=> Sulfite + 6 Reduced ferredoxin + 6 H+ (R00859, EC 1.8.7.1). Catalysed by sulfite reductase (ferredoxin): FPZ11_06675.

Denitrification, nitrate => nitrogen (module M00529, partly present):
1. Nitrate <=> Nitrite. Nitrite + Acceptor + H2O <=> Nitrate + Reduced acceptor (R00798, EC 1.7.99.-). Catalysed by nitrate reductase / nitrite oxidoreductase, alpha subunit: FPZ11_03270; nitrate reductase / nitrite oxidoreductase, beta subunit: narH (FPZ11_03265); nitrate reductase gamma subunit: narI (FPZ11_03255).
2. Nitrite <=> Nitric oxide. Nitric oxide + H2O + Ferricytochrome c <=> Nitrite + Ferrocytochrome c + H+ (R00783, EC 1.7.2.1). Catalysed by nitrite reductase (NO-forming): FPZ11_07410. Alternatively: Nitric oxide + H2O + Oxidized azurin <=> Nitrite + Reduced azurin + H+ (R00785, EC 1.7.2.1). Catalysed by nitrite reductase (NO-forming): FPZ11_07410.
3. Nitric oxide <=> Nitrous oxide. Reaction R00294.
4. Nitrous oxide <=> Nitrogen. Reaction R02804.

Further reactions:
- Acetyl-CoA <=> Malonyl-CoA. ATP + Acetyl-CoA + HCO3- <=> ADP + Orthophosphate + Malonyl-CoA (R00742, EC 6.4.1.2). Catalysed by acetyl-CoA/propionyl-CoA/long-chain acyl-CoA carboxylase, biotin carboxylase, biotin carboxyl carrier protein: FPZ11_18070.
- Propanoyl-CoA <=> (S)-Methylmalonyl-CoA. ATP + Propanoyl-CoA + HCO3- <=> ADP + Orthophosphate + (S)-Methylmalonyl-CoA (R01859, EC 6.4.1.3). Catalysed by acetyl-CoA/propionyl-CoA/long-chain acyl-CoA carboxylase, biotin carboxylase, biotin carboxyl carrier protein: FPZ11_18070; propionyl-CoA/long-chain acyl-CoA carboxylase carboxyl transferase subunit: FPZ11_18110.
- Acetoacetyl-CoA <=> Acetyl-CoA. 2 Acetyl-CoA <=> CoA + Acetoacetyl-CoA (R00238, EC 2.3.1.16, 2.3.1.9). Catalysed by acetyl-CoA C-acetyltransferase: FPZ11_14960, FPZ11_15820; acetyl-CoA acyltransferase: FPZ11_02905, FPZ11_17840.
- Catechol <=> 2-Hydroxymuconate semialdehyde. Catechol + Oxygen <=> 2-Hydroxymuconate semialdehyde (R00816, EC 1.13.11.2). Catalysed by catechol 2,3-dioxygenase: FPZ11_14535; catechol 2,3-dioxygenase: FPZ11_11130.
- 4-Methylcatechol <=> 2-Hydroxy-5-methyl-cis,cis-muconic semialdehyde. 4-Methylcatechol + Oxygen <=> 2-Hydroxy-5-methyl-cis,cis-muconic semialdehyde (R05295, EC 1.13.11.2). Catalysed by catechol 2,3-dioxygenase: FPZ11_14535; catechol 2,3-dioxygenase: FPZ11_11130.
- Pyruvate <=> Oxaloacetate. ATP + Pyruvate + HCO3- <=> ADP + Orthophosphate + Oxaloacetate (R00344, EC 6.4.1.1). Catalysed by pyruvate carboxylase: FPZ11_01595.
- Succinate <=> Succinyl-CoA. ATP + Succinate + CoA <=> ADP + Orthophosphate + Succinyl-CoA (R00405, EC 6.2.1.5). Catalysed by succinyl-CoA synthetase alpha subunit: sucD (FPZ11_09000); succinyl-CoA synthetase beta subunit: sucC (FPZ11_09005).
- 2-Oxoglutarate <=> Isocitrate. Isocitrate + NADP+ <=> 2-Oxoglutarate + CO2 + NADPH + H+ (R00267, EC 1.1.1.42). Catalysed by isocitrate dehydrogenase: FPZ11_08865.
- Oxaloacetate + Acetyl-CoA <=> Citrate. Citrate + CoA <=> Acetyl-CoA + H2O + Oxaloacetate (R00351, EC 2.3.3.1, 2.3.3.5). Catalysed by citrate synthase: FPZ11_06000, FPZ11_11245, FPZ11_11250; 2-methylcitrate synthase: FPZ11_13745.
- Isocitrate <=> Oxalosuccinate. Isocitrate + NADP+ <=> Oxalosuccinate + NADPH + H+ (R01899, EC 1.1.1.42). Catalysed by isocitrate dehydrogenase: FPZ11_08865.
- Oxalosuccinate <=> 2-Oxoglutarate. Oxalosuccinate <=> 2-Oxoglutarate + CO2 (R00268, EC 1.1.1.42). Catalysed by isocitrate dehydrogenase: FPZ11_08865.
- 2-Oxoglutarate <=> L-Glutamate. L-Glutamate + NADP+ + H2O <=> 2-Oxoglutarate + Ammonia + NADPH + H+ (R00248, EC 1.4.1.13, 1.4.1.4). Catalysed by glutamate dehydrogenase (NADP+): FPZ11_06750; glutamate synthase (NADPH) large chain: gltB (FPZ11_02520); glutamate synthase (NADPH) small chain: FPZ11_02515.
- 5-Aminopentanoate <=> 5-Oxopentanoate. 5-Aminopentanoate + 2-Oxoglutarate <=> 5-Oxopentanoate + L-Glutamate (R02274, EC 2.6.1.48). Catalysed by 4-aminobutyrate aminotransferase / (S)-3-amino-2-methylpropionate transaminase / 5-aminovalerate transaminase: gabT (FPZ11_15455).
- 5-Oxopentanoate <=> Glutarate. 5-Oxopentanoate + NAD+ + H2O <=> Glutarate + NADH + H+ (R02401, EC 1.2.1.20). Catalysed by succinate-semialdehyde dehydrogenase / glutarate-semialdehyde dehydrogenase: FPZ11_15460, FPZ11_16540, FPZ11_17710.
- Glutaryl-CoA <=> Crotonoyl-CoA. Glutaryl-CoA + Electron-transferring flavoprotein <=> Crotonoyl-CoA + Reduced electron-transferring flavoprotein + CO2 (R02488, EC 1.3.8.6). Catalysed by glutaryl-CoA dehydrogenase: FPZ11_08455, FPZ11_16560, FPZ11_18385.
- Glycine <=> L-Serine. 5,10-Methylenetetrahydrofolate + Glycine + H2O <=> Tetrahydrofolate + L-Serine (R00945, EC 2.1.2.1). Catalysed by glycine hydroxymethyltransferase: FPZ11_08640.
- D-Glycerate <=> 2-Phospho-D-glycerate. D-Glycerate + ATP <=> 2-Phospho-D-glycerate + ADP (R08572, EC 2.7.1.165). Catalysed by glycerate 2-kinase: FPZ11_17050.
- 2-Phospho-D-glycerate <=> Phosphoenolpyruvate. 2-Phospho-D-glycerate <=> Phosphoenolpyruvate + H2O (R00658, EC 4.2.1.11). Catalysed by enolase 1/2/3: FPZ11_05745, FPZ11_06370, FPZ11_15200.
- trans-Cinnamate <=> cis-3-(3-Carboxyethenyl)-3,5-cyclohexadiene-1,2-diol. trans-Cinnamate + Oxygen + NADH + H+ <=> cis-3-(3-Carboxyethenyl)-3,5-cyclohexadiene-1,2-diol + NAD+ (R06783, EC 1.14.12.19). Catalysed by 3-phenylpropionate/trans-cinnamate dioxygenase ferredoxin reductase component: FPZ11_01200, FPZ11_08220.
- trans-3-Hydroxycinnamate <=> trans-2,3-Dihydroxycinnamate. trans-3-Hydroxycinnamate + Oxygen + NADH + H+ <=> trans-2,3-Dihydroxycinnamate + H2O + NAD+ (R06787, EC 1.14.13.127). Catalysed by 3-(3-hydroxy-phenyl)propionate hydroxylase: FPZ11_14550.
- p-Tolualdehyde <=> Toluate. p-Tolualdehyde + NADP+ + H2O <=> Toluate + NADPH + H+ (R05289, EC 1.2.1.28). Catalysed by benzaldehyde dehydrogenase (NAD): FPZ11_16165.
- 2-Methylbenzaldehyde <=> o-Toluate. 2-Methylbenzaldehyde + NADP+ + H2O <=> o-Toluate + NADPH + H+ (R05663, EC 1.2.1.28). Catalysed by benzaldehyde dehydrogenase (NAD): FPZ11_16165.
- 3-Methylbenzaldehyde <=> m-Methylbenzoate. 3-Methylbenzaldehyde + NADP+ + H2O <=> m-Methylbenzoate + NADPH + H+ (R05664, EC 1.2.1.28). Catalysed by benzaldehyde dehydrogenase (NAD): FPZ11_16165.
- Phenylacetic acid <=> Phenylacetyl-CoA. ATP + Phenylacetic acid + CoA <=> AMP + Diphosphate + Phenylacetyl-CoA (R02539, EC 6.2.1.30). Catalysed by phenylacetate-CoA ligase: paaF (FPZ11_09240).
- Phenylacetyl-CoA <=> 2-(1,2-Epoxy-1,2-dihydrophenyl)acetyl-CoA. Phenylacetyl-CoA + Oxygen + NADPH + H+ <=> 2-(1,2-Epoxy-1,2-dihydrophenyl)acetyl-CoA + H2O + NADP+ (R09838, EC 1.14.13.149). Catalysed by ring-1,2-phenylacetyl-CoA epoxidase subunit PaaA: paaA (FPZ11_09230); ring-1,2-phenylacetyl-CoA epoxidase subunit PaaC: paaC (FPZ11_09220); ring-1,2-phenylacetyl-CoA epoxidase subunit PaaD: paaJ (FPZ11_09215); ring-1,2-phenylacetyl-CoA epoxidase subunit PaaE: paaK (FPZ11_09210).
- 2-(1,2-Epoxy-1,2-dihydrophenyl)acetyl-CoA <=> 2-Oxepin-2(3H)-ylideneacetyl-CoA (R09837, EC 5.3.3.18). Catalysed by 2-(1,2-epoxy-1,2-dihydrophenyl)acetyl-CoA isomerase: FPZ11_08730.
- 3-Oxo-5,6-dehydrosuberyl-CoA <=> 5-Carboxy-2-pentenoyl-CoA. 3-Oxo-5,6-dehydrosuberyl-CoA + CoA <=> 5-Carboxy-2-pentenoyl-CoA + Acetyl-CoA (R09839, EC 2.3.1.223). Catalysed by 2-(1,2-epoxy-1,2-dihydrophenyl)acetyl-CoA isomerase: FPZ11_08730.
- (3S)-3-Hydroxyadipyl-CoA <=> 3-Oxoadipyl-CoA. (3S)-3-Hydroxyadipyl-CoA + NAD+ <=> 3-Oxoadipyl-CoA + NADH + H+ (R06941, EC 1.1.1.157). Catalysed by 3-hydroxybutyryl-CoA dehydrogenase: FPZ11_09265.
- 3-Oxoadipyl-CoA <=> Succinyl-CoA. Succinyl-CoA + Acetyl-CoA <=> CoA + 3-Oxoadipyl-CoA (R00829, EC 2.3.1.16). Catalysed by acetyl-CoA acyltransferase: FPZ11_02905, FPZ11_17840.
- Acetate <=> Acetyl-CoA. ATP + Acetate + CoA <=> AMP + Diphosphate + Acetyl-CoA (R00235, EC 6.2.1.1). Catalysed by acetyl-CoA synthetase: acs (FPZ11_17760).
- 10-Formyltetrahydrofolate <=> 5,10-Methenyltetrahydrofolate. 5,10-Methenyltetrahydrofolate + H2O <=> 10-Formyltetrahydrofolate + H+ (R01655, EC 3.5.4.9). Catalysed by methylenetetrahydrofolate dehydrogenase (NADP+) / methenyltetrahydrofolate cyclohydrolase: FPZ11_08635.
- 5,10-Methenyltetrahydrofolate <=> 5,10-Methylenetetrahydrofolate. 5,10-Methylenetetrahydrofolate + NADP+ <=> 5,10-Methenyltetrahydrofolate + NADPH (R01220, EC 1.5.1.5). Catalysed by methylenetetrahydrofolate dehydrogenase (NADP+) / methenyltetrahydrofolate cyclohydrolase: FPZ11_08635.
- 5,10-Methylenetetrahydrofolate <=> 5-Methyltetrahydrofolate. 5-Methyltetrahydrofolate + NAD+ <=> 5,10-Methylenetetrahydrofolate + NADH + H+ (R07168, EC 1.5.1.54). Catalysed by methylenetetrahydrofolate reductase (NADH): FPZ11_00715.
- L-Aspartate <=> 4-Phospho-L-aspartate. ATP + L-Aspartate <=> ADP + 4-Phospho-L-aspartate (R00480, EC 2.7.2.4). Catalysed by aspartate kinase: FPZ11_17530.
- 4-Phospho-L-aspartate <=> L-Aspartate 4-semialdehyde. L-Aspartate 4-semialdehyde + Orthophosphate + NADP+ <=> 4-Phospho-L-aspartate + NADPH + H+ (R02291, EC 1.2.1.11). Catalysed by aspartate-semialdehyde dehydrogenase: FPZ11_17605.
- 2-Hydroxy-5-carboxymethylmuconate semialdehyde <=> 5-Carboxymethyl-2-hydroxymuconate. 2-Hydroxy-5-carboxymethylmuconate semialdehyde + NAD+ + H2O <=> 5-Carboxymethyl-2-hydroxymuconate + NADH + H+ (R04418, EC 1.2.1.60). Catalysed by 5-carboxymethyl-2-hydroxymuconic-semialdehyde dehydrogenase: hpaE (FPZ11_13350).
- Ascorbate <=> L-Ascorbate 6-phosphate. Protein N(pi)-phospho-L-histidine + Ascorbate <=> Protein histidine + L-Ascorbate 6-phosphate (R07671, EC 2.7.1.194). Catalysed by ascorbate PTS system EIIA or EIIAB component: FPZ11_18040; ascorbate PTS system EIIB component: FPZ11_18045.
- L-Ribulose 5-phosphate <=> D-Xylulose 5-phosphate (R05850, EC 5.1.3.4). Catalysed by L-ribulose-5-phosphate 4-epimerase: FPZ11_17315.
- D-Galacturonate <=> D-Tagaturonate (R01983, EC 5.3.1.12). Catalysed by glucuronate isomerase: uxaC (FPZ11_06550).
- 3-Oxopropanoate <=> Acetyl-CoA. 3-Oxopropanoate + CoA + NAD+ <=> Acetyl-CoA + CO2 + NADH + H+ (R00705, EC 1.2.1.18, 1.2.1.27). Catalysed by malonate-semialdehyde dehydrogenase (acetylating) / methylmalonate-semialdehyde dehydrogenase: FPZ11_15640.
- 3-Oxopropanoate <=> Acetyl-CoA. 3-Oxopropanoate + CoA + NADP+ <=> Acetyl-CoA + CO2 + NADPH + H+ (R00706, EC 1.2.1.18). Catalysed by malonate-semialdehyde dehydrogenase (acetylating) / methylmalonate-semialdehyde dehydrogenase: FPZ11_15640.
- D-Fructose 6-phosphate <=> D-Fructose 1,6-bisphosphate. ATP + D-Fructose 6-phosphate <=> ADP + D-Fructose 1,6-bisphosphate (R00756, EC 2.7.1.11). Catalysed by ATP-dependent phosphofructokinase / diphosphate-dependent phosphofructokinase: FPZ11_00360.
- Benzaldehyde <=> Benzoate. Benzaldehyde + NAD+ + H2O <=> Benzoate + NADH + H+ (R01419, EC 1.2.1.28). Catalysed by benzaldehyde dehydrogenase (NAD): FPZ11_16165.
- Nitrate <=> Nitrite. Nitrate + Hydroquinone <=> Nitrite + Quinone + H2O (R09497, EC 1.7.5.1). Catalysed by nitrate reductase / nitrite oxidoreductase, alpha subunit: FPZ11_03270; nitrate reductase / nitrite oxidoreductase, beta subunit: narH; nitrate reductase gamma subunit: narI.
- Glycolate <=> Glyoxylate. Glycolate + Oxygen <=> Glyoxylate + Hydrogen peroxide (R00475, EC 1.1.3.15). Catalysed by glycolate dehydrogenase FAD-linked subunit: FPZ11_00435.
- Glycolate <=> Glyoxylate. Glycolate + Acceptor <=> Glyoxylate + Reduced acceptor (R00476, EC 1.1.99.14). Catalysed by glycolate dehydrogenase FAD-linked subunit: FPZ11_00435.
